Model Exported from COBRA Toolbox (hongzhonglu/yeast_GEM_multi_omics_analysis): Glycolysis / gluconeogenesis
Organism: Saccharomyces cerevisiae S288C
24 reactions and 40 genes.

1. aldehyde dehydrogenase (acetylaldehyde, NAD)
   acetaldehyde + H2O + NAD => acetate + 2 H+ + NADH  (cytoplasm)
   Genes: ALD4 [YOR374W]

2. D-fructose 1-phosphate D-glyceraldehyde-3-phosphate-lyase
   D-fructose 1-phosphate <=> D-glyceraldehyde + dihydroxyacetone phosphate  (cytoplasm)
   Genes: FBA1 [YKL060C]

3. fructose-bisphosphate aldolase
   D-fructose 1,6-bisphosphate <=> dihydroxyacetone phosphate + glyceraldehyde 3-phosphate  (cytoplasm)
   Genes: FBA1 [YKL060C]

4. sedoheptulose 1,7-bisphosphate D-glyceraldehyde-3-phosphate-lyase
   sedoheptulose 1,7-bisphosphate <=> D-erythrose 4-phosphate + dihydroxyacetone phosphate  (cytoplasm)
   Genes: FBA1 [YKL060C]

5. triose-phosphate isomerase
   dihydroxyacetone phosphate <=> glyceraldehyde 3-phosphate  (cytoplasm)
   Genes: TPI1 [YDR050C]

6. glyceraldehyde-3-phosphate dehydrogenase
   glyceraldehyde 3-phosphate + NAD + phosphate <=> 1,3-bisphospho-D-glycerate + H+ + NADH  (cytoplasm)
   Genes: TDH3 [YGR192C] or TDH1 [YJL052W] or TDH2 [YJR009C]

7. diphosphoglyceromutase
   1,3-bisphospho-D-glycerate <=> 2,3-bisphospho-D-glyceric acid + H+  (cytoplasm)
   Genes: GPM1 [YKL152C]

8. phosphoglycerate kinase
   1,3-bisphospho-D-glycerate + ADP <=> 3-phosphonato-D-glycerate(3-) + ATP  (cytoplasm)
   Genes: PGK1 [YCR012W]

9. phosphoglycerate mutase
   3-phosphonato-D-glycerate(3-) <=> 2-phospho-D-glyceric acid  (cytoplasm)
   Genes: YOR283W or GPM1 [YKL152C]

10. enolase
   2-phospho-D-glyceric acid <=> H2O + phosphoenolpyruvate  (cytoplasm)
   Genes: ERR2 [YPL281C] or ENO1 [YGR254W] or ENO2 [YHR174W] or ERR3 [YMR323W] or ERR1 [YOR393W]

11. pyruvate kinase
   ADP + H+ + phosphoenolpyruvate => ATP + pyruvate  (cytoplasm)
   Genes: CDC19 [YAL038W] or PYK2 [YOR347C]

12. pyruvate decarboxylase
   H+ + pyruvate => acetaldehyde + CO2  (cytoplasm)
   Genes: PDC6 [YGR087C] or PDC1 [YLR044C] or PDC5 [YLR134W]

13. aldehyde dehydrogenase (acetaldehyde, NADP)
   acetaldehyde + H2O + NADP(+) => acetate + 2 H+ + NADPH  (cytoplasm)
   Genes: ALD6 [YPL061W]

14. pyruvate decarboxylase (acetoin-forming)
   acetaldehyde + H+ + pyruvate => (R)-acetoin + CO2  (cytoplasm)
   Genes: PDC6 [YGR087C] or PDC1 [YLR044C] or PDC5 [YLR134W]

15. alcohol dehydrogenase, (acetaldehyde to ethanol)
   acetaldehyde + H+ + NADH => ethanol + NAD  (cytoplasm)
   Genes: ADH5 [YBR145W] or ADH1 [YOL086C]

16. acetaldehyde dehydrogenase
   acetaldehyde + H2O + NAD => acetate + 2 H+ + NADH  (cytoplasm)
   Genes: HFD1 [YMR110C] or ALD2 [YMR170C] or ALD5 [YER073W] or ALD4 [YOR374W]
   Note: MetaNetX ID curated (PR #220) | KEGG ID curated (PR #220) | model.S(601,851) curated (PR #222)

17. hexokinase (D-fructose:ATP)
   ATP + D-fructose => ADP + D-fructose 6-phosphate + H+  (cytoplasm)
   Genes: NGK1 [YLR446W] or HXK1 [YFR053C] or HXK2 [YGL253W]

18. glucose-6-phosphate isomerase
   D-glucose 6-phosphate <=> D-fructose 6-phosphate  (cytoplasm)
   Genes: PGI1 [YBR196C]
   Note: alternative MetaNetX ID MNXR130328 (PR #220)

19. hexokinase (D-glucose:ATP)
   ATP + D-glucose => ADP + D-glucose 6-phosphate + H+  (cytoplasm)
   Genes: NGK1 [YLR446W] or GLK1 [YCL040W] or HXK1 [YFR053C] or HXK2 [YGL253W] or EMI2 [YDR516C]

20. hexokinase (D-mannose:ATP)
   ATP + D-mannose => ADP + D-mannose 6-phosphate + H+  (cytoplasm)
   Genes: NGK1 [YLR446W] or HXK1 [YFR053C] or HXK2 [YGL253W]

21. phosphoenolpyruvate carboxykinase
   ATP + oxaloacetate => ADP + CO2 + phosphoenolpyruvate  (cytoplasm)
   Genes: PCK1 [YKR097W]

22. phosphofructokinase (s7p)
   ATP + sedoheptulose 7-phosphate => ADP + H+ + sedoheptulose 1,7-bisphosphate  (cytoplasm)
   Genes: PFK1 [YGR240C] and PFK2 [YMR205C]

23. pyruvate dehydrogenase
   CoA + NAD + pyruvate => acetyl-CoA + CO2 + NADH  (cytoplasm)
   Genes: PDB1 [YBR221C] and PDA1 [YER178W] and LPD1 [YFL018C] and PDX1 [YGR193C] and LAT1 [YNL071W]

24. alpha-D-Glucose 6-phosphate ketol-isomerase
   alpha-D-Glucose 6-phosphate <=> beta-D-Glucose 6-phosphate  (cytoplasm)
   Genes: YMR099C
   Note: added after new annotation (PR #142)